Phosphatidylethanolamine Biosynthesis PE(22:5(4Z,7Z,10Z,13Z,19Z)-O(16,17)/16:0) (SMP0127582, PW129201)

Organism: Homo sapiens
Category: Metabolite Pathway / Metabolic

Description
Phosphatidylethanolamines (PE) are a class of phospholipids that incorporate a phosphoric acid headgroup into a diacylglycerol backbone. They are the second most abundant phospholipid in eukaryotic cell membranes, and contrary to phosphatidylcholine, it is concentrated with phosphatidylserine in the cell membrane's inner leaflet. In Homo sapiens, there exist two phosphatidylethanolamine biosynthesis pathways. In the visualization, all enzymes that are dark green in colour are membrane-localized. The first pathway synthesizes phosphatidylethanolamine from ethanolamine via the Kennedy pathway. First, the cytosol-localized enzyme choline/ethanolamine kinase catalyzes the conversion of choline into phosphocholine. Second, choline-phosphate cytidylyltransferase, localized to the endoplasmic reticulum membrane, catalyzes the conversion of phosphocholine to CDP-choline. Last, choline/ethanolaminephosphotransferase catalyzes phosphatidylcholine biosynthesis from CDP-choline. It requires either magnesium or manganese ions as cofactors. Phosphatidylethanolamine is also synthesized from phosphatidylserine at the mitochondrial inner membrane by phosphatidylserine decarboxylase. Phosphatidylserine, itself, is synthesized using a base-exchange reaction with phosphatidylcholine. This reaction is catalyzed by phosphatidylserine synthase which is located in the endoplasmic reticulum membrane.

Reactions among these elements
1. Ethanolamine + Adenosine triphosphate => O-Phosphoethanolamine + Adenosine diphosphate + Hydrogen Ion; catalysed by Choline/ethanolamine kinase (CHKA)
2. Cytidine triphosphate + O-Phosphoethanolamine => Pyrophosphate + CDP-ethanolamine; catalysed by Ethanolamine-phosphate cytidylyltransferase (PCYT2)

Proteins
Choline/ethanolamine kinase (CHKB, Q9Y259); Ethanolamine-phosphate cytidylyltransferase (PCYT2, Q99447); PhosphatidylSerine SYnthase; Choline/EthanolaminePhosphoTransferase

Genes in the diagram
CHKA, PTDSS1, PISD, CEPT1

Metabolites
Adenosine diphosphate; Adenosine triphosphate; Carbon dioxide; CDP-ethanolamine; Choline; Cytidine monophosphate; Cytidine triphosphate; Ethanolamine; Hydrogen Ion; L-Serine; O-Phosphoethanolamine; Phosphatidylcholine; Pyrophosphate

References
PMID 22791820, PMID 10893425, PMID 19915674, PMID 1618328, PMID 16554811, PMID 15489334, PMID 9083101, PMID 14702039